A KEGG organism pathway
Organism: Escherichia coli LY180 (Prokaryotes > Bacteria > Enterobacteria > Escherichia)
Projected from a reference pathway through KEGG orthologs, so not all of it need apply to this organism.

Reaction sequence 1
1. 3,4-Dihydroxyphenylacetate <=> 2-Hydroxy-5-carboxymethylmuconate semialdehyde. 3,4-Dihydroxyphenylacetate + Oxygen <=> 2-Hydroxy-5-carboxymethylmuconate semialdehyde (R03303, EC 1.13.11.15). Catalysed by 3,4-dihydroxyphenylacetate 2,3-dioxygenase: LY180_22830.
2. 2-Hydroxy-5-carboxymethylmuconate semialdehyde <=> 5-Carboxymethyl-2-hydroxymuconate. 2-Hydroxy-5-carboxymethylmuconate semialdehyde + NAD+ + H2O <=> 5-Carboxymethyl-2-hydroxymuconate + NADH + H+ (R04418, EC 1.2.1.60). Catalysed by 5-carboxymethyl-2-hydroxymuconic-semialdehyde dehydrogenase: LY180_22835.
3. 5-Carboxymethyl-2-hydroxymuconate <=> 5-Carboxy-2-oxohept-3-enedioate (R04379, EC 5.3.3.10). Catalysed by 5-carboxymethyl-2-hydroxymuconate isomerase: LY180_22825.
4. 5-Carboxy-2-oxohept-3-enedioate => 2-Hydroxyhepta-2,4-dienedioate. 5-Carboxy-2-oxohept-3-enedioate <=> 2-Hydroxyhepta-2,4-dienedioate + CO2 (R04380, EC 4.1.1.68). Catalysed by 5-oxopent-3-ene-1,2,5-tricarboxylate decarboxylase / 2-hydroxyhepta-2,4-diene-1,7-dioate isomerase: LY180_22840.
5. 2-Hydroxyhepta-2,4-dienedioate <=> 2-Oxohept-3-enedioate. 2-Oxohept-3-enedioate <=> 2-Hydroxyhepta-2,4-dienedioate (R04134, EC 5.3.3.-). Catalysed by 5-oxopent-3-ene-1,2,5-tricarboxylate decarboxylase / 2-hydroxyhepta-2,4-diene-1,7-dioate isomerase: LY180_22840.

Further reactions
* L-Tyrosine <=> 3-(4-Hydroxyphenyl)pyruvate. L-Tyrosine + 2-Oxoglutarate <=> 3-(4-Hydroxyphenyl)pyruvate + L-Glutamate (R00734, EC 2.6.1.1, 2.6.1.57, 2.6.1.9). Catalysed by aspartate aminotransferase: LY180_04875; histidinol-phosphate aminotransferase: LY180_10400; aromatic-amino-acid transaminase: LY180_21295.
* 3,4-Dihydroxyphenylacetaldehyde => 3,4-Dihydroxyphenylacetate. 3,4-Dihydroxyphenylacetaldehyde + NAD+ + H2O <=> 3,4-Dihydroxyphenylacetate + NADH + H+ (R03300, EC 1.2.1.39). Catalysed by phenylacetaldehyde dehydrogenase: LY180_07245.
* Tyramine => 4-Hydroxyphenylacetaldehyde. Tyramine + H2O + Oxygen <=> 4-Hydroxyphenylacetaldehyde + Ammonia + Hydrogen peroxide (R02382, EC 1.4.3.21). Catalysed by primary-amine oxidase: tynA (LY180_07250).
* 4-Hydroxyphenylacetaldehyde <=> 4-Hydroxyphenylacetate. 4-Hydroxyphenylacetaldehyde + NAD+ + H2O <=> 4-Hydroxyphenylacetate + NADH + H+ (R02695, EC 1.2.1.39). Catalysed by phenylacetaldehyde dehydrogenase: LY180_07245.
* 4-Hydroxyphenylacetate => 3,4-Dihydroxyphenylacetate. 4-Hydroxyphenylacetate + Oxygen + NADH + H+ <=> 3,4-Dihydroxyphenylacetate + NAD+ + H2O (R02698, EC 1.14.14.9). Catalysed by 4-hydroxyphenylacetate 3-monooxygenase: LY180_22800; flavin reductase (NADH): LY180_22795.
* 2-Hydroxyhepta-2,4-dienedioate => 2,4-Dihydroxyhept-2-enedioate. 2-Hydroxyhepta-2,4-dienedioate + H2O <=> 2,4-Dihydroxyhept-2-enedioate (R06897, EC 4.2.1.-). Catalysed by 2-oxo-hept-3-ene-1,7-dioate hydratase: LY180_22820.
* 2,4-Dihydroxyhept-2-enedioate => Succinate semialdehyde. Succinate semialdehyde + Pyruvate <=> 2,4-Dihydroxyhept-2-enedioate (R01647, EC 4.1.2.52). Catalysed by 4-hydroxy-2-oxoheptanedioate aldolase: LY180_22815.
* Succinate semialdehyde => Succinate. Succinate semialdehyde + NAD+ + H2O <=> Succinate + NADH + H+ (R00713, EC 1.2.1.16). Catalysed by succinate-semialdehyde dehydrogenase / glutarate-semialdehyde dehydrogenase: gabD (LY180_13480).
* Succinate semialdehyde => Succinate. Succinate semialdehyde + NADP+ + H2O <=> Succinate + NADPH + H+ (R00714, EC 1.2.1.16, 1.2.1.79). Catalysed by succinate-semialdehyde dehydrogenase / glutarate-semialdehyde dehydrogenase: gabD.
* 2-Oxohept-3-enedioate => 2,4-Dihydroxyhept-2-enedioate. 2-Oxohept-3-enedioate + H2O <=> 2,4-Dihydroxyhept-2-enedioate (R04132, EC 4.2.1.-). Catalysed by 2-oxo-hept-3-ene-1,7-dioate hydratase: LY180_22820.
* Dopamine => 3,4-Dihydroxyphenylacetaldehyde. Dopamine + H2O + Oxygen <=> 3,4-Dihydroxyphenylacetaldehyde + Ammonia + Hydrogen peroxide (R04300, EC 1.4.3.21). Catalysed by primary-amine oxidase: tynA.
* 3-Hydroxyphenylacetate => 3,4-Dihydroxyphenylacetate. 3-Hydroxyphenylacetate + Oxygen + NADH + H+ <=> 3,4-Dihydroxyphenylacetate + NAD+ + H2O (R03299, EC 1.14.14.9). Catalysed by 4-hydroxyphenylacetate 3-monooxygenase: LY180_22800; flavin reductase (NADH): LY180_22795.
* (R)-3-(4-Hydroxyphenyl)lactate <=> 3-(4-Hydroxyphenyl)pyruvate. (R)-3-(4-Hydroxyphenyl)lactate + NAD+ <=> 3-(4-Hydroxyphenyl)pyruvate + NADH + H+ (R03337, EC 1.1.1.237). Catalysed by hydroxycarboxylate dehydrogenase B: LY180_04220.
* (R)-3-(4-Hydroxyphenyl)lactate <=> 3-(4-Hydroxyphenyl)pyruvate. (R)-3-(4-Hydroxyphenyl)lactate + NADP+ <=> 3-(4-Hydroxyphenyl)pyruvate + NADPH + H+ (R03339, EC 1.1.1.237). Catalysed by hydroxycarboxylate dehydrogenase B: LY180_04220.
* 3,4-Dihydroxyphenylethyleneglycol <=> 3,4-Dihydroxymandelaldehyde. 3,4-Dihydroxyphenylethyleneglycol + NAD+ <=> 3,4-Dihydroxymandelaldehyde + NADH + H+ (R04880, EC 1.1.1.1). Catalysed by S-(hydroxymethyl)glutathione dehydrogenase / alcohol dehydrogenase: LY180_02170; alcohol dehydrogenase, propanol-preferring: adhP (LY180_07665), adhP (LY180_21025); alcohol dehydrogenase: LY180_18465, LY180_21030.

Compounds on the reference map, across all species
Pyruvate; Succinate; L-Tyrosine; Fumarate; Phenol; Acetoacetate; Succinate semialdehyde; 3,4-Dihydroxy-L-phenylalanine; Tyramine; Hydroquinone; Homogentisate; L-Noradrenaline; 2,5-Dihydroxybenzoate; 4-Hydroxyphenylacetate; L-Adrenaline; 4-Coumarate; Dopaquinone; 4-Maleylacetoacetate; 3,5-Diiodo-L-tyrosine; 4-Fumarylacetoacetate; 3,4-Dihydroxyphenylacetate; 3-(4-Hydroxyphenyl)pyruvate; Maleic acid; L-Dopachrome; Thyroxine; Rosmarinate; Maleylpyruvate; N-Methyltyramine; Triiodothyronine; 3-Fumarylpyruvate; 3-Iodo-L-tyrosine; 2-Oxohept-3-enedioate; 4-Chlorophenylacetate; Dopamine; 4-Hydroxyphenylacetaldehyde; (R)-3-(4-Hydroxyphenyl)lactate; 3,4-Dihydroxyphenylacetaldehyde; 3-(3,4-Dihydroxyphenyl)pyruvate; 5-Carboxy-2-oxohept-3-enedioate; 5,6-Dihydroxyindole-2-carboxylate; 5-Carboxymethyl-2-hydroxymuconate; 3-Amino-3-(4-hydroxyphenyl)propanoate; 2-Hydroxy-5-carboxymethylmuconate semialdehyde; 4-(L-Alanin-3-yl)-2-hydroxy-cis,cis-muconate 6-semialdehyde; 5-(L-Alanin-3-yl)-2-hydroxy-cis,cis-muconate 6-semialdehyde; 4-Hydroxyphenylacetyl-CoA; 2-Hydroxy-3-(4-hydroxyphenyl)propenoate; 3,4-Dihydroxyphenylethyleneglycol; 3,4-Dihydroxymandelaldehyde; 5,6-Dihydroxyindole; Indole-5,6-quinone; 3,4-Dihydroxymandelate; 3-Methoxy-4-hydroxyphenylacetaldehyde; Homovanillate; 3-Methoxy-4-hydroxyphenylglycolaldehyde; 3-Methoxy-4-hydroxymandelate; Gentisate aldehyde; 3-Methoxytyramine; L-Metanephrine; L-Normetanephrine; 3-Hydroxyphenylacetate; 3-Methoxy-4-hydroxyphenylethyleneglycol; 4-Hydroxyphenylacetylglutamic acid; p-Hydroxyphenylacetylglycine; 2-Hydroxyhepta-2,4-dienedioate; 2-Carboxy-2,3-dihydro-5,6-dihydroxyindole; 4-Hydroxyphenylethanol; Salidroside; Stizolobate; Stizolobinate; Hordenine; 2,4-Dihydroxyhept-2-enedioate; 3,4-Dihydroxyphenylpropanoate; Cysteinyldopa; Phaeomelanin; Eumelanin; 5,6-Indolequinone-2-carboxylic acid; (R)-3-(3,4-Dihydroxyphenyl)lactate

Name of this pathway: Tyrosine metabolism - Escherichia coli LY180
KEGG pathway ecol00350
Class: Metabolism > Amino acid metabolism

Modules complete in this genome
* Homoprotocatechuate degradation, homoprotocatechuate => 2-oxohept-3-enedioate (M00533)

Related pathways
* Citrate cycle (TCA cycle); Phenylalanine metabolism; Phenylalanine, tyrosine and tryptophan biosynthesis; Pyruvate metabolism; Dioxin degradation; Butanoate metabolism
